A KEGG organism pathway
Organism: Burkholderia pseudomallei 668 (Prokaryotes > Bacteria > Betaproteobacteria > Burkholderia) (part 2 of 3)
Derived from the reference map by orthology, which does not show that the pathway is active here.

Further reactions
  Delta1-Piperideine-2-carboxylate <=> L-Pipecolate. L-Pipecolate + NADP+ <=> Delta1-Piperideine-2-carboxylate + NADPH + H+ (R02203, EC 1.5.1.1, 1.5.1.21). Catalysed by delta1-piperideine-2-carboxylate reductase: BURPS668_A0565; 1-piperideine-2-carboxylate/1-pyrroline-2-carboxylate reductase [NAD(P)H]: BURPS668_A1371.
  L-2-Aminoadipate 6-semialdehyde <=> L-2-Aminoadipate (R13037). Catalysed by L-aminoadipate-semialdehyde dehydrogenase: BURPS668_A2080.
  Glycine <=> L-Serine. 5,10-Methylenetetrahydrofolate + Glycine + H2O <=> Tetrahydrofolate + L-Serine (R00945, EC 2.1.2.1). Catalysed by glycine hydroxymethyltransferase: glyA_1 (BURPS668_3196), glyA_2 (BURPS668_A0828).
  Hydroxypyruvate <=> D-Glycerate. D-Glycerate + NAD+ <=> Hydroxypyruvate + NADH + H+ (R01388, EC 1.1.1.81). Catalysed by glyoxylate/hydroxypyruvate/2-ketogluconate reductase: tkrA (BURPS668_2094), BURPS668_2809; glyoxylate/hydroxypyruvate reductase: ghrA (BURPS668_0354).
  D-Glycerate <=> 2-Phospho-D-glycerate. D-Glycerate + ATP <=> 2-Phospho-D-glycerate + ADP (R08572, EC 2.7.1.165). Catalysed by glycerate 2-kinase: glxK (BURPS668_2327), glxK (BURPS668_A0262).
  2-Phospho-D-glycerate <=> Phosphoenolpyruvate. 2-Phospho-D-glycerate <=> Phosphoenolpyruvate + H2O (R00658, EC 4.2.1.11). Catalysed by enolase 1/2/3: eno (BURPS668_2577).
  trans-Cinnamate <=> cis-3-(3-Carboxyethenyl)-3,5-cyclohexadiene-1,2-diol. trans-Cinnamate + Oxygen + NADH + H+ <=> cis-3-(3-Carboxyethenyl)-3,5-cyclohexadiene-1,2-diol + NAD+ (R06783, EC 1.14.12.19). Catalysed by 3-phenylpropionate/trans-cinnamate dioxygenase ferredoxin reductase component: BURPS668_A1317; 3-phenylpropionate/trans-cinnamate dioxygenase ferredoxin component: BURPS668_A1305.
  trans-3-Hydroxycinnamate <=> trans-2,3-Dihydroxycinnamate. trans-3-Hydroxycinnamate + Oxygen + NADH + H+ <=> trans-2,3-Dihydroxycinnamate + H2O + NAD+ (R06787, EC 1.14.13.127). Catalysed by 3-(3-hydroxy-phenyl)propionate hydroxylase: BURPS668_3177.
  p-Tolualdehyde <=> Toluate. p-Tolualdehyde + NADP+ + H2O <=> Toluate + NADPH + H+ (R05289, EC 1.2.1.28). Catalysed by benzaldehyde dehydrogenase (NAD): BURPS668_0888.
  2-Methylbenzaldehyde <=> o-Toluate. 2-Methylbenzaldehyde + NADP+ + H2O <=> o-Toluate + NADPH + H+ (R05663, EC 1.2.1.28). Catalysed by benzaldehyde dehydrogenase (NAD): BURPS668_0888.
  3-Methylbenzaldehyde <=> m-Methylbenzoate. 3-Methylbenzaldehyde + NADP+ + H2O <=> m-Methylbenzoate + NADPH + H+ (R05664, EC 1.2.1.28). Catalysed by benzaldehyde dehydrogenase (NAD): BURPS668_0888.
  Acetate <=> Acetyl-CoA. ATP + Acetate + CoA <=> AMP + Diphosphate + Acetyl-CoA (R00235, EC 6.2.1.1). Catalysed by acetyl-CoA synthetase: BURPS668_1509, acsA (BURPS668_A0628), BURPS668_A0919.
  10-Formyltetrahydrofolate <=> 5,10-Methenyltetrahydrofolate. 5,10-Methenyltetrahydrofolate + H2O <=> 10-Formyltetrahydrofolate + H+ (R01655, EC 3.5.4.9). Catalysed by methylenetetrahydrofolate dehydrogenase (NADP+) / methenyltetrahydrofolate cyclohydrolase: folD (BURPS668_2616).
  5,10-Methenyltetrahydrofolate <=> 5,10-Methylenetetrahydrofolate. 5,10-Methylenetetrahydrofolate + NADP+ <=> 5,10-Methenyltetrahydrofolate + NADPH (R01220, EC 1.5.1.5). Catalysed by methylenetetrahydrofolate dehydrogenase (NADP+) / methenyltetrahydrofolate cyclohydrolase: folD.
  5,10-Methylenetetrahydrofolate <=> 5-Methyltetrahydrofolate. 5-Methyltetrahydrofolate + NAD+ <=> 5,10-Methylenetetrahydrofolate + NADH + H+ (R07168, EC 1.5.1.54). Catalysed by methylenetetrahydrofolate reductase (NADH): metF (BURPS668_3836).
  5-Aminopentanal <=> 5-Aminopentanoate. 5-Aminopentanal + NAD+ + H2O <=> 5-Aminopentanoate + NADH + H+ (R12215, EC 1.2.1.19). Catalysed by aminobutyraldehyde dehydrogenase: BURPS668_A0531.
  (2R)-3-Sulfolactate <=> 3-Sulfopyruvate. (2R)-3-Sulfolactate + NAD+ <=> 3-Sulfopyruvate + NADH + H+ (R07136, EC 1.1.1.37). Catalysed by malate dehydrogenase: BURPS668_A2474.
  D-Galactonate <=> 2-Dehydro-3-deoxy-D-galactonate. D-Galactonate <=> 2-Dehydro-3-deoxy-D-galactonate + H2O (R03033, EC 4.2.1.6). Catalysed by galactonate dehydratase: BURPS668_0740.
  D-Altronate <=> 2-Dehydro-3-deoxy-D-gluconate. D-Altronate <=> 2-Dehydro-3-deoxy-D-gluconate + H2O (R01540, EC 4.2.1.7). Catalysed by altronate dehydratase large subunit: BURPS668_A1156.
  2-Dehydro-3-deoxy-D-gluconate <=> 2-Dehydro-3-deoxy-6-phospho-D-gluconate. ATP + 2-Dehydro-3-deoxy-D-gluconate <=> ADP + 2-Dehydro-3-deoxy-6-phospho-D-gluconate (R01541, EC 2.7.1.45). Catalysed by 2-dehydro-3-deoxygluconokinase: BURPS668_2096, BURPS668_2161.
  3-Oxopropanoate <=> Acetyl-CoA. 3-Oxopropanoate + CoA + NAD+ <=> Acetyl-CoA + CO2 + NADH + H+ (R00705, EC 1.2.1.18, 1.2.1.27). Catalysed by malonate-semialdehyde dehydrogenase (acetylating) / methylmalonate-semialdehyde dehydrogenase: mmsA_1 (BURPS668_3996), mmsA_2 (BURPS668_A0920), mmsA_3 (BURPS668_A1097).
  3-Oxopropanoate <=> Acetyl-CoA. 3-Oxopropanoate + CoA + NADP+ <=> Acetyl-CoA + CO2 + NADPH + H+ (R00706, EC 1.2.1.18). Catalysed by malonate-semialdehyde dehydrogenase (acetylating) / methylmalonate-semialdehyde dehydrogenase: mmsA_1, mmsA_2, mmsA_3.
  Glycerone <=> Glycerone phosphate. ATP + Glycerone <=> ADP + Glycerone phosphate (R01011, EC 2.7.1.29). Catalysed by triose/dihydroxyacetone kinase / FAD-AMP lyase (cyclizing): BURPS668_2053.
  D-Fructose 6-phosphate <=> D-Fructose 1,6-bisphosphate. ATP + D-Fructose 6-phosphate <=> ADP + D-Fructose 1,6-bisphosphate (R00756, EC 2.7.1.11). Catalysed by 6-phosphofructokinase 2: pfk (BURPS668_A2801).
  (S)-Malate <=> Pyruvate + CO2. (S)-Malate + NADP+ <=> Pyruvate + CO2 + NADPH + H+ (R00216, EC 1.1.1.40). Catalysed by malate dehydrogenase (oxaloacetate-decarboxylating)(NADP+): BURPS668_3439, maeB (BURPS668_3788).
  Benzaldehyde <=> Benzoate. Benzaldehyde + NAD+ + H2O <=> Benzoate + NADH + H+ (R01419, EC 1.2.1.28). Catalysed by benzaldehyde dehydrogenase (NAD): BURPS668_0888.
  Nitrate <=> Nitrite. Nitrate + Hydroquinone <=> Nitrite + Quinone + H2O (R09497, EC 1.7.5.1). Catalysed by nitrate reductase / nitrite oxidoreductase, alpha subunit: narG; nitrate reductase / nitrite oxidoreductase, beta subunit: narH; nitrate reductase gamma subunit: narI.
  Thiosulfate <=> Tetrathionate. 2 Thiosulfate + 2 Ferricytochrome c <=> Tetrathionate + 2 Ferrocytochrome c (R00029, EC 1.8.2.2). Catalysed by thiosulfate dehydrogenase: BURPS668_A2484.
  Acetaldehyde <=> Acetate. Acetaldehyde + NAD+ + H2O <=> Acetate + NADH + H+ (R00710, EC 1.2.1.3). Catalysed by aldehyde dehydrogenase (NAD+): BURPS668_1077, BURPS668_2129.
  Acetaldehyde <=> Acetate. Acetaldehyde + NADP+ + H2O <=> Acetate + NADPH + H+ (R00711, EC 1.2.1.-). Catalysed by aldehyde dehydrogenase: eutE (BURPS668_3936).
  Glycolate <=> Glyoxylate. Glycolate + NADP+ <=> Glyoxylate + NADPH + H+ (R00465, EC 1.1.1.79). Catalysed by glyoxylate/hydroxypyruvate/2-ketogluconate reductase: tkrA, BURPS668_2809; glyoxylate/hydroxypyruvate reductase: ghrA.
  Glycolate <=> Glyoxylate. Glycolate + Oxygen <=> Glyoxylate + Hydrogen peroxide (R00475, EC 1.1.3.15). Catalysed by glycolate dehydrogenase FAD-linked subunit: BURPS668_3296; glycolate dehydrogenase FAD-binding subunit: glcE (BURPS668_3297); glycolate dehydrogenase iron-sulfur subunit: glcF (BURPS668_3298).
  Glycolate <=> Glyoxylate. Glycolate + Acceptor <=> Glyoxylate + Reduced acceptor (R00476, EC 1.1.99.14). Catalysed by glycolate dehydrogenase FAD-linked subunit: BURPS668_3296; glycolate dehydrogenase FAD-binding subunit: glcE; glycolate dehydrogenase iron-sulfur subunit: glcF.
  Succinate <=> Succinyl-CoA. Succinyl-CoA + Acetate <=> Acetyl-CoA + Succinate (R10343, EC 2.8.3.18). Catalysed by succinyl-CoA:acetate CoA-transferase: BURPS668_A0785.
  Fumarate + Acetoacetate <=> 4-Fumarylacetoacetate. Acetoacetate + Fumarate <=> 4-Fumarylacetoacetate + H2O (R01364, EC 3.7.1.2). Catalysed by fumarylacetoacetase: fahA (BURPS668_3173); fumarylacetoacetate (FAA) hydrolase: BURPS668_0418.
  (S)-Malate <=> Glyoxylate. (S)-Malate + CoA <=> Acetyl-CoA + H2O + Glyoxylate (R00472, EC 2.3.3.9). Catalysed by malate synthase: aceB (BURPS668_2475).
  Pyruvate <=> Phosphoenolpyruvate. ATP + Pyruvate <=> ADP + Phosphoenolpyruvate (R00200, EC 2.7.1.40). Catalysed by pyruvate kinase: pyk (BURPS668_0835), pyk (BURPS668_A0263).
  Phosphoenolpyruvate <=> 3-Phosphonopyruvate (R00661, EC 5.4.2.9). Catalysed by phosphoenolpyruvate phosphomutase: BURPS668_A0780, BURPS668_A0910.
  3-Phosphonopyruvate <=> Phosphonoacetaldehyde. 3-Phosphonopyruvate <=> Phosphonoacetaldehyde + CO2 (R04053, EC 4.1.1.82). Catalysed by phosphonopyruvate decarboxylase: aepY_2 (BURPS668_A0779), aepY_1 (BURPS668_A0909).
  Phosphonoacetaldehyde <=> Phosphonoacetate. Phosphonoacetaldehyde + NAD+ + H2O <=> Phosphonoacetate + NADH + H+ (R04251, EC 1.2.1.-). Catalysed by phosphonoacetaldehyde dehydrogenase: BURPS668_A0589, BURPS668_A0907.
  Phosphonoacetate <=> Acetate. Phosphonoacetate + H2O <=> Acetate + Orthophosphate (R00318, EC 3.11.1.2). Catalysed by phosphonoacetate hydrolase: phnA (BURPS668_A0588).
  Pyruvate <=> Acetyl-CoA. Pyruvate + CoA + NAD+ <=> Acetyl-CoA + CO2 + NADH + H+ (R00209, EC 1.2.1.104). Catalysed by pyruvate dehydrogenase E1 component: pdhA (BURPS668_2612), BURPS668_A2462; dihydrolipoyl dehydrogenase: lpdA (BURPS668_1752), lpdA (BURPS668_2610), lpdA (BURPS668_A3190); pyruvate dehydrogenase E2 component (dihydrolipoyllysine-residue acetyltransferase): pdhB (BURPS668_2611).
  Pyruvate + Succinate semialdehyde <=> 2,4-Dihydroxyhept-2-enedioate. Succinate semialdehyde + Pyruvate <=> 2,4-Dihydroxyhept-2-enedioate (R01647, EC 4.1.2.52). Catalysed by 4-hydroxy-2-oxoheptanedioate aldolase: hpaI (BURPS668_A1030).
  Succinate semialdehyde <=> Succinate. Succinate semialdehyde + NAD+ + H2O <=> Succinate + NADH + H+ (R00713, EC 1.2.1.16). Catalysed by succinate-semialdehyde dehydrogenase / glutarate-semialdehyde dehydrogenase: BURPS668_A0492.
  Succinate semialdehyde <=> Succinate. Succinate semialdehyde + NADP+ + H2O <=> Succinate + NADPH + H+ (R00714, EC 1.2.1.16, 1.2.1.79). Catalysed by succinate-semialdehyde dehydrogenase / glutarate-semialdehyde dehydrogenase: BURPS668_A0492.
  4-Methylcatechol <=> 3-Methyl-cis,cis-hexadienedioate. 4-Methylcatechol + Oxygen <=> 3-Methyl-cis,cis-hexadienedioate (R05299, EC 1.13.11.1). Catalysed by catechol 1,2-dioxygenase: catA.
  3-Methyl-cis,cis-hexadienedioate <=> 3-Methylmuconolactone (R09229, EC 5.5.1.1). Catalysed by muconate cycloisomerase: catB.
  Oxaloacetate <=> Phosphoenolpyruvate. GTP + Oxaloacetate <=> GDP + Phosphoenolpyruvate + CO2 (R00431, EC 4.1.1.32). Catalysed by phosphoenolpyruvate carboxykinase (GTP): pckG (BURPS668_1446).
  Oxaloacetate <=> Phosphoenolpyruvate. ITP + Oxaloacetate <=> IDP + Phosphoenolpyruvate + CO2 (R00726, EC 4.1.1.32). Catalysed by phosphoenolpyruvate carboxykinase (GTP): pckG.
  L-Glutamate <=> L-Glutamine. 2 L-Glutamate + NADP+ <=> L-Glutamine + 2-Oxoglutarate + NADPH + H+ (R00114, EC 1.4.1.13). Catalysed by glutamate synthase (NADPH) large chain: gltB; glutamate synthase (NADPH) small chain: gltD.
  L-Glutamate <=> 2-Oxoglutarate. L-Glutamate + NAD+ + H2O <=> 2-Oxoglutarate + Ammonia + NADH + H+ (R00243, EC 1.4.1.3). Catalysed by glutamate dehydrogenase (NAD(P)+): BURPS668_3397.
  2-Oxoglutarate <=> Succinyl-CoA. 2-Oxoglutarate + CoA + NAD+ <=> Succinyl-CoA + CO2 + NADH + H+ (R08549, EC 1.2.1.105). Catalysed by 2-oxoglutarate dehydrogenase E1 component: sucA (BURPS668_1750); dihydrolipoyl dehydrogenase: lpdA; 2-oxoglutarate dehydrogenase E2 component (dihydrolipoamide succinyltransferase): sucB (BURPS668_1751).
  4-Aminobutanoate <=> Succinate semialdehyde. 4-Aminobutanoate + 2-Oxoglutarate <=> Succinate semialdehyde + L-Glutamate (R01648, EC 2.6.1.19). Catalysed by 4-aminobutyrate aminotransferase: gabT (BURPS668_A0494).
  L-Glutamate <=> L-Glutamyl-tRNA(Glu). tRNA(Glu) + L-Glutamate + ATP <=> L-Glutamyl-tRNA(Glu) + Diphosphate + AMP (R05578, EC 6.1.1.17). Catalysed by glutamyl-tRNA synthetase: gltX (BURPS668_2487).
  L-Glutamyl-tRNA(Glu) <=> (S)-4-Amino-5-oxopentanoate. L-Glutamyl-tRNA(Glu) + NADPH + H+ <=> (S)-4-Amino-5-oxopentanoate + tRNA(Glu) + NADP+ (R04109, EC 1.2.1.70). Catalysed by glutamyl-tRNA reductase: hemA (BURPS668_3589).
  (S)-4-Amino-5-oxopentanoate <=> 5-Aminolevulinate. 5-Aminolevulinate <=> (S)-4-Amino-5-oxopentanoate (R02272, EC 5.4.3.8). Catalysed by glutamate-1-semialdehyde 2,1-aminomutase: hemL (BURPS668_3011), BURPS668_A3060.
  5-Aminolevulinate <=> Porphobilinogen. 2 5-Aminolevulinate <=> Porphobilinogen + 2 H2O (R00036, EC 4.2.1.24). Catalysed by porphobilinogen synthase: hemB (BURPS668_3716).
  Porphobilinogen <=> Hydroxymethylbilane. 4 Porphobilinogen + H2O <=> Hydroxymethylbilane + 4 Ammonia (R00084, EC 2.5.1.61). Catalysed by hydroxymethylbilane synthase: hemC (BURPS668_1071).
  Hydroxymethylbilane <=> Uroporphyrinogen III. Hydroxymethylbilane <=> Uroporphyrinogen III + H2O (R03165, EC 4.2.1.75). Catalysed by uroporphyrinogen III methyltransferase / synthase: BURPS668_1072.
  Uroporphyrinogen III <=> Precorrin 2. 2 S-Adenosyl-L-methionine + Uroporphyrinogen III <=> 2 S-Adenosyl-L-homocysteine + Precorrin 2 (R03194, EC 2.1.1.107). Catalysed by uroporphyrin-III C-methyltransferase: cobA (BURPS668_1011), cobA (BURPS668_A1758); uroporphyrinogen III methyltransferase / synthase: BURPS668_1072.
  Isocitrate <=> Glyoxylate. Isocitrate <=> Succinate + Glyoxylate (R00479, EC 4.1.3.1). Catalysed by isocitrate/methylisocitrate lyase: aceA.
  3-Phospho-D-glycerate <=> 3-Phosphonooxypyruvate. 3-Phospho-D-glycerate + NAD+ <=> 3-Phosphonooxypyruvate + NADH + H+ (R01513, EC 1.1.1.95). Catalysed by D-3-phosphoglycerate dehydrogenase / 2-oxoglutarate reductase: BURPS668_0143, serA (BURPS668_1338).
  Glycerone phosphate <=> Methylglyoxal. Glycerone phosphate <=> Methylglyoxal + Orthophosphate (R01016, EC 4.2.3.3). Catalysed by methylglyoxal synthase: mgsA (BURPS668_1235).
  D-Ribose 5-phosphate <=> 5-Phospho-alpha-D-ribose 1-diphosphate. ATP + D-Ribose 5-phosphate <=> AMP + 5-Phospho-alpha-D-ribose 1-diphosphate (R01049, EC 2.7.6.1). Catalysed by ribose-phosphate pyrophosphokinase: prs (BURPS668_0569).
  D-Lysine <=> 6-Amino-2-oxohexanoate. D-Lysine + 2-Oxo acid <=> 6-Amino-2-oxohexanoate + D-Amino acid (R02851, EC 2.6.1.21). Catalysed by D-alanine transaminase: BURPS668_0439.
  Delta1-Piperideine-2-carboxylate <=> L-Pipecolate. L-Pipecolate + NAD+ <=> Delta1-Piperideine-2-carboxylate + NADH + H+ (R02201, EC 1.5.1.1). Catalysed by 1-piperideine-2-carboxylate/1-pyrroline-2-carboxylate reductase [NAD(P)H]: BURPS668_A1371.
  L-Serine <=> O-Acetyl-L-serine. L-Serine + Acetyl-CoA <=> O-Acetyl-L-serine + CoA (R00586, EC 2.3.1.30). Catalysed by serine O-acetyltransferase: cysE (BURPS668_2551), BURPS668_A0062, BURPS668_A1908.
  Hydrogen sulfide + O-Acetyl-L-serine <=> Acetate + L-Cysteine. O-Acetyl-L-serine + Hydrogen sulfide <=> L-Cysteine + Acetate (R00897, EC 2.5.1.47). Catalysed by cysteine synthase: BURPS668_A1534.
  L-Serine <=> 5,10-Methylenetetrahydromethanopterin. L-Serine + 5,6,7,8-Tetrahydromethanopterin <=> 5,10-Methylenetetrahydromethanopterin + Glycine + H2O (R09099, EC 2.1.2.1). Catalysed by glycine hydroxymethyltransferase: glyA_1, glyA_2.
  2-Phospho-D-glycerate <=> 3-Phospho-D-glycerate (R01518, EC 5.4.2.11). Catalysed by 2,3-bisphosphoglycerate-dependent phosphoglycerate mutase: BURPS668_0478; 2,3-bisphosphoglycerate-dependent phosphoglycerate mutase: BURPS668_3369.
  alpha-D-Glucose 6-phosphate <=> beta-D-Fructose 6-phosphate (R02740, EC 5.3.1.9). Catalysed by glucose-6-phosphate isomerase: pgi.
  Toluate <=> cis-1,2-Dihydroxy-4-methylcyclohexa-3,5-diene-1-carboxylate. Toluate + Oxygen + NADPH + H+ <=> cis-1,2-Dihydroxy-4-methylcyclohexa-3,5-diene-1-carboxylate + NADP+ (R05291, EC 1.14.12.-). Catalysed by benzoate/toluate 1,2-dioxygenase subunit alpha: benA; benzoate/toluate 1,2-dioxygenase subunit beta: benB; benzoate/toluate 1,2-dioxygenase reductase component: benC.
  cis-1,2-Dihydroxy-4-methylcyclohexa-3,5-diene-1-carboxylate <=> 4-Methylcatechol. cis-1,2-Dihydroxy-4-methylcyclohexa-3,5-diene-1-carboxylate + NADP+ <=> 4-Methylcatechol + CO2 + NADPH + H+ (R05293, EC 1.3.1.67). Catalysed by dihydroxycyclohexadiene carboxylate dehydrogenase: benD.
  Homogentisate <=> 4-Maleylacetoacetate. Homogentisate + Oxygen <=> 4-Maleylacetoacetate (R02519, EC 1.13.11.5). Catalysed by homogentisate 1,2-dioxygenase: hmgA (BURPS668_3174).
  4-Maleylacetoacetate <=> 4-Fumarylacetoacetate (R03181, EC 5.2.1.2). Catalysed by maleylacetoacetate isomerase: maiA (BURPS668_0560).
  3-Fumarylpyruvate <=> Fumarate + Pyruvate. 3-Fumarylpyruvate + H2O <=> Fumarate + Pyruvate (R01085, EC 3.7.1.20). Catalysed by fumarylpyruvate hydrolase: BURPS668_A1495.
  4-Hydroxybenzoate <=> Phenol. 4-Hydroxybenzoate <=> Phenol + CO2 (R01238, EC 4.1.1.61). Catalysed by flavin prenyltransferase: ubiX (BURPS668_3593).
  3,4-Dihydroxybenzoate <=> 3-Carboxy-cis,cis-muconate. 3,4-Dihydroxybenzoate + Oxygen <=> 3-Carboxy-cis,cis-muconate (R01631, EC 1.13.11.3). Catalysed by protocatechuate 3,4-dioxygenase, alpha subunit: pcaG (BURPS668_A1846); protocatechuate 3,4-dioxygenase, beta subunit: pcaH (BURPS668_A1845).
  Formate <=> CO2. Formate + NAD+ <=> H+ + CO2 + NADH (R00519, EC 1.17.1.9). Catalysed by formate dehydrogenase major subunit: fdsA (BURPS668_2902), fdoG (BURPS668_A2396); formate dehydrogenase iron-sulfur subunit: fdsB (BURPS668_2901), fdoH (BURPS668_A2395); formate dehydrogenase subunit delta: fdsD (BURPS668_2903); formate dehydrogenase subunit gamma: BURPS668_2900, fdoI (BURPS668_A2394).
  4-Hydroxybenzoate <=> 3,4-Dihydroxybenzoate. 4-Hydroxybenzoate + Oxygen + NADPH + H+ <=> 3,4-Dihydroxybenzoate + NADP+ + H2O (R01298, EC 1.14.13.2). Catalysed by p-hydroxybenzoate 3-monooxygenase: pobA (BURPS668_A0066).
  Benzoate <=> (1R,6S)-1,6-Dihydroxycyclohexa-2,4-diene-1-carboxylate. Benzoate + NADPH + H+ + Oxygen <=> (1R,6S)-1,6-Dihydroxycyclohexa-2,4-diene-1-carboxylate + NADP+ (R05622, EC 1.14.12.10). Catalysed by benzoate/toluate 1,2-dioxygenase subunit alpha: benA; benzoate/toluate 1,2-dioxygenase subunit beta: benB; benzoate/toluate 1,2-dioxygenase reductase component: benC.
  Formaldehyde <=> Formate. Formaldehyde + NAD+ + H2O <=> Formate + NADH + H+ (R00604, EC 1.2.1.46). Catalysed by glutathione-independent formaldehyde dehydrogenase: fdhA (BURPS668_A0826).
  S-(Hydroxymethyl)glutathione <=> S-Formylglutathione. S-(Hydroxymethyl)glutathione + NAD+ <=> S-Formylglutathione + NADH + H+ (R06983, EC 1.1.1.284). Catalysed by S-(hydroxymethyl)glutathione dehydrogenase / alcohol dehydrogenase: BURPS668_0862.
  S-Formylglutathione <=> Formate. S-Formylglutathione + H2O <=> Formate + Glutathione (R00527, EC 3.1.2.12). Catalysed by S-formylglutathione hydrolase: fghA (BURPS668_0863).
  3-Hydroxybenzaldehyde <=> 3-Hydroxybenzoate. 3-Hydroxybenzaldehyde + NAD+ + H2O <=> 3-Hydroxybenzoate + NADH + H+ (R07667, EC 1.2.1.28). Catalysed by benzaldehyde dehydrogenase (NAD): BURPS668_0888.
  4-Hydroxybenzaldehyde <=> 4-Hydroxybenzoate. 4-Hydroxybenzaldehyde + NAD+ + H2O <=> 4-Hydroxybenzoate + NADH + H+ (R01293, EC 1.2.1.28). Catalysed by benzaldehyde dehydrogenase (NAD): BURPS668_0888.
  D-Gluconic acid <=> 6-Phospho-D-gluconate. ATP + D-Gluconic acid <=> ADP + 6-Phospho-D-gluconate (R01737, EC 2.7.1.12). Catalysed by gluconokinase: gntK (BURPS668_3403).
  D-Gluconic acid <=> 2-Keto-D-gluconic acid. D-Gluconic acid + NADP+ <=> 2-Keto-D-gluconic acid + NADPH + H+ (R01739, EC 1.1.1.215). Catalysed by glyoxylate/hydroxypyruvate/2-ketogluconate reductase: tkrA, BURPS668_2809.
  L-Aspartate 4-semialdehyde <=> (2S,4S)-4-Hydroxy-2,3,4,5-tetrahydrodipicolinate. L-Aspartate 4-semialdehyde + Pyruvate <=> (2S,4S)-4-Hydroxy-2,3,4,5-tetrahydrodipicolinate + H2O (R10147, EC 4.3.3.7). Catalysed by 4-hydroxy-tetrahydrodipicolinate synthase: dapA (BURPS668_0367), BURPS668_0999, dapA (BURPS668_2565).
  2-Oxohept-3-enedioate <=> 2,4-Dihydroxyhept-2-enedioate. 2-Oxohept-3-enedioate + H2O <=> 2,4-Dihydroxyhept-2-enedioate (R04132, EC 4.2.1.-). Catalysed by 2-oxo-hept-3-ene-1,7-dioate hydratase: hpaH (BURPS668_A1028).
  3-Hydroxypimeloyl-CoA <=> 3-Oxopimeloyl-CoA. 3-Hydroxypimeloyl-CoA + NAD+ <=> 3-Oxopimeloyl-CoA + NADH + H+ (R05305, EC 1.1.1.35). Catalysed by 3-hydroxyacyl-CoA dehydrogenase / enoyl-CoA hydratase / 3-hydroxybutyryl-CoA epimerase: BURPS668_0075; 3-hydroxyacyl-CoA dehydrogenase: BURPS668_0450, BURPS668_0681, BURPS668_2294.
  3-Oxopimeloyl-CoA <=> Glutaryl-CoA. 3-Oxopimeloyl-CoA + CoA <=> Glutaryl-CoA + Acetyl-CoA (R05586, EC 2.3.1.16). Catalysed by acetyl-CoA acyltransferase: BURPS668_0682.
  Xanthine <=> Urate. Xanthine + NAD+ + H2O <=> Urate + NADH + H+ (R02103, EC 1.17.1.4). Catalysed by xanthine dehydrogenase small subunit: xdhA (BURPS668_3160); xanthine dehydrogenase large subunit: xdhB (BURPS668_3159).
  5-Hydroxyisourate <=> 5-Hydroxy-2-oxo-4-ureido-2,5-dihydro-1H-imidazole-5-carboxylate. 5-Hydroxyisourate + H2O <=> 5-Hydroxy-2-oxo-4-ureido-2,5-dihydro-1H-imidazole-5-carboxylate (R06601, EC 3.5.2.17). Catalysed by 5-hydroxyisourate hydrolase: uraH (BURPS668_2383).
  (S)-Allantoin <=> Allantoate. (S)-Allantoin + H2O <=> Allantoate (R02425, EC 3.5.2.5). Catalysed by allantoinase: BURPS668_2388.
  Allantoate <=> (S)-Ureidoglycolate + Urea. Allantoate + H2O <=> (S)-Ureidoglycolate + Urea (R02422, EC 3.5.3.4). Catalysed by allantoicase: alc (BURPS668_2386), alc (BURPS668_3422).
  Urea <=> HCO3- + Ammonia. Urea + 2 H2O <=> HCO3- + 2 Ammonia (R13420, EC 3.5.1.5). Catalysed by urease subunit alpha: ureC (BURPS668_3076); urease subunit beta: ureB (BURPS668_3075); urease subunit gamma: ureA (BURPS668_3074).
  Ammonia <=> L-Glutamine. ATP + L-Glutamate + Ammonia <=> ADP + Orthophosphate + L-Glutamine (R00253, EC 6.3.1.2). Catalysed by glutamine synthetase: glnA (BURPS668_2634), BURPS668_2654, BURPS668_A0728.
  (S)-Allantoin <=> (R)(-)-Allantoin (R03925, EC 5.1.99.3). Catalysed by allantoin racemase: hyuE (BURPS668_2389).
  Acrylic acid <=> Acrylamide. Acrylic acid + Ammonia <=> Acrylamide + H2O (R05551, EC 3.5.1.4). Catalysed by amidase: BURPS668_1257, BURPS668_3835, BURPS668_A1324, BURPS668_A2332, BURPS668_A3236.
  Sulfite <=> Sulfate. Sulfite + Quinone + H2O <=> Sulfate + Hydroquinone (R11487, EC 1.8.5.6). Catalysed by sulfite dehydrogenase (quinone) subunit SoeA: BURPS668_A3221; sulfite dehydrogenase (quinone) subunit SoeB: BURPS668_A3222; sulfite dehydrogenase (quinone) subunit SoeC: BURPS668_A3223.
  O-Succinyl-L-homoserine + Hydrogen sulfide <=> L-Homocysteine + Succinate (R01288, EC 2.5.1.-). Catalysed by O-succinylhomoserine sulfhydrylase: metZ (BURPS668_A2437).
  Hydrogen sulfide <=> Polysulfide. n Hydrogen sulfide + n Quinone <=> Polysulfide + n Hydroquinone (R10152, EC 1.8.5.4). Catalysed by sulfide:quinone oxidoreductase: BURPS668_1706, BURPS668_2117.
  3-Oxoadipate <=> 3-Oxoadipyl-CoA. Succinyl-CoA + 3-Oxoadipate <=> Succinate + 3-Oxoadipyl-CoA (R02990, EC 2.8.3.6). Catalysed by 3-oxoadipate CoA-transferase, alpha subunit: pcaI (BURPS668_A0067); 3-oxoadipate CoA-transferase, beta subunit: pcaJ (BURPS668_A0068).
  Anthranilate <=> Anthraniloyl-CoA. ATP + Anthranilate + CoA <=> AMP + Diphosphate + Anthraniloyl-CoA (R00982, EC 6.2.1.32). Catalysed by 2-aminobenzoate-CoA ligase: BURPS668_A0744.
  Thiosulfate <=> Sulfite. Thiosulfate + Cyanide ion <=> Sulfite + Thiocyanate (R01931, EC 2.8.1.1). Catalysed by thiosulfate/3-mercaptopyruvate sulfurtransferase: BURPS668_A2539.
  Parapyruvate <=> Pyruvate. Parapyruvate <=> 2 Pyruvate (R00008, EC 4.1.3.17). Catalysed by 4-hydroxy-4-methyl-2-oxoglutarate aldolase: BURPS668_A2594.
  Carbamoyl phosphate <=> Ammonia + CO2. ATP + Ammonia + HCO3- <=> ADP + Carbamoyl phosphate + H2O (R00150, EC 2.7.2.2). Catalysed by carbamate kinase: arcC (BURPS668_1966).
  D-Glucose 1-phosphate <=> UDP-glucose. UTP + D-Glucose 1-phosphate <=> Diphosphate + UDP-glucose (R00289, EC 2.7.7.9). Catalysed by UTP--glucose-1-phosphate uridylyltransferase: galU (BURPS668_1668), galU (BURPS668_3209), galU (BURPS668_A2422).
  UDP-glucose <=> UDP-glucuronate. UDP-glucose + H2O + 2 NAD+ <=> UDP-glucuronate + 2 NADH + 2 H+ (R00286, EC 1.1.1.22). Catalysed by UDPglucose 6-dehydrogenase: rkpK (BURPS668_2878), udg (BURPS668_A2622).
  4-Carboxy-4-hydroxy-2-oxoadipate <=> Pyruvate + Oxaloacetate. 4-Carboxy-4-hydroxy-2-oxoadipate <=> Oxaloacetate + Pyruvate (R00350, EC 4.1.3.17). Catalysed by 4-hydroxy-4-methyl-2-oxoglutarate aldolase: BURPS668_A2594.
  O-Phospho-L-serine <=> L-Serine. O-Phospho-L-serine + H2O <=> L-Serine + Orthophosphate (R00582, EC 3.1.3.3). Catalysed by phosphoserine phosphatase: serB (BURPS668_2157), BURPS668_A0196.
  (R)-Lactate <=> Pyruvate. (R)-Lactate + NAD+ <=> Pyruvate + NADH + H+ (R00704, EC 1.1.1.28). Catalysed by D-lactate dehydrogenase: BURPS668_3168.
  Ethanol <=> Acetaldehyde. Ethanol + NADP+ <=> Acetaldehyde + NADPH + H+ (R00746, EC 1.1.1.2). Catalysed by alcohol dehydrogenase (NADP+): BURPS668_0177.
  Ethanol <=> Acetaldehyde. Ethanol + NAD+ <=> Acetaldehyde + NADH + H+ (R00754, EC 1.1.1.1). Catalysed by S-(hydroxymethyl)glutathione dehydrogenase / alcohol dehydrogenase: BURPS668_0862; alcohol dehydrogenase, propanol-preferring: BURPS668_A2748, BURPS668_A2784; alcohol dehydrogenase: BURPS668_2042.
  D-Fructose 1-phosphate <=> Glycerone phosphate. D-Fructose 1-phosphate <=> Glycerone phosphate + D-Glyceraldehyde (R02568, EC 4.1.2.13). Catalysed by fructose-bisphosphate aldolase, class II: fba.
  D-Glucose 1-phosphate <=> alpha-D-Glucose. D-Glucose 1-phosphate + H2O <=> alpha-D-Glucose + Orthophosphate (R00947, EC 3.1.3.10). Catalysed by glucose-1-phosphatase: BURPS668_A2011.
  alpha-D-Glucose <=> beta-D-Glucose (R01602, EC 5.1.3.3). Catalysed by aldose 1-epimerase: BURPS668_3444.
  D-Glucono-1,5-lactone <=> D-Gluconic acid. D-Glucono-1,5-lactone + H2O <=> D-Gluconic acid (R01519, EC 3.1.1.17). Catalysed by gluconolactonase: BURPS668_A0058.
  beta-D-Glucose <=> beta-D-Glucose 6-phosphate. ATP + beta-D-Glucose <=> ADP + beta-D-Glucose 6-phosphate (R01600, EC 2.7.1.2). Catalysed by glucokinase: glk (BURPS668_3001).
  alpha-D-Glucose <=> alpha-D-Glucose 6-phosphate. ATP + alpha-D-Glucose <=> ADP + alpha-D-Glucose 6-phosphate (R01786, EC 2.7.1.2). Catalysed by glucokinase: glk.
  D-Glucose 1-phosphate <=> alpha-D-Glucose 6-phosphate (R00959, EC 5.4.2.2). Catalysed by phosphomannomutase / phosphoglucomutase: BURPS668_3083.
  Butanal <=> Butanoyl-CoA. Butanal + CoA + NAD+ <=> Butanoyl-CoA + NADH + H+ (R01172, EC 1.2.1.10). Catalysed by acetaldehyde dehydrogenase: BURPS668_A2591.
  Butanoyl-CoA <=> Crotonoyl-CoA. Butanoyl-CoA + NAD+ <=> Crotonoyl-CoA + NADH + H+ (R01171, EC 1.3.1.44). Catalysed by enoyl-[acyl-carrier protein] reductase / trans-2-enoyl-CoA reductase (NAD+): BURPS668_1626.
  myo-Inositol <=> 2,4,6/3,5-Pentahydroxycyclohexanone. myo-Inositol + NAD+ <=> 2,4,6/3,5-Pentahydroxycyclohexanone + NADH + H+ (R01183, EC 1.1.1.18). Catalysed by myo-inositol 2-dehydrogenase / D-chiro-inositol 1-dehydrogenase: idhA (BURPS668_1660), BURPS668_1661.

This pathway is Microbial metabolism in diverse environments - Burkholderia pseudomallei 668.
KEGG pathway bpd01120
